Citric acid cycle in Prevotella nigrescens ATCC 33563
Subsystem of AGORA 1.03 Prevotella nigrescens ATCC 33563, a genome-scale metabolic model of Prevotella nigrescens ATCC 33563. It holds 13 reactions and 18 genes.

1. succinate dehyrdogenase (SUCD4)
   FADH2 + Ubiquinone-8 ⇌ FAD + Ubiquinol-8  (cytosol)
   Genes: g.28899.CDS.1518 and g.28899.CDS.1487

2. fumarate reductase (FRD2)
   Fumarate + Menaquinol 8 → Menaquinone 8 + Succinate  (cytosol)
   Genes: 997352.4.peg.1455 and 997352.4.peg.1456 and 997352.4.peg.1457

3. succinate dehydrogenase (irreversible) (menaquinone8) (SUCDimq)
   Menaquinone 8 + Succinate → Fumarate + Menaquinol 8  (cytosol)
   Genes: 997352.4.peg.1455 and 997352.4.peg.1456 and 997352.4.peg.1457

4. fumarate reductase (FRD3), EC 1.3.99.1
   2-Demethylmenaquinol 8 + Fumarate → 2-Demethylmenaquinone 8 + Succinate  (cytosol)
   Genes: 997352.4.peg.1455 and 997352.4.peg.1456 and 997352.4.peg.1457

5. succinate dehydrogenase (SUCD1), EC 1.3.5.1
   FAD + Succinate ⇌ FADH2 + Fumarate  (cytosol)
   Genes: unknown gene and g.28899.CDS.1487 and g.28899.CDS.1518

6. fumarate reductase (FRD7)
   Fumarate + Ubiquinol-8 → Ubiquinone-8 + Succinate  (cytosol)

7. succinate dehydrogenase (irreversible) (SUCDi)
   Ubiquinone-8 + Succinate → Fumarate + Ubiquinol-8  (cytosol)
   Genes: 997352.4.peg.1455 and 997352.4.peg.1456 and 997352.4.peg.1457

8. Fumarase (FUM), EC 4.2.1.2
   Fumarate + H2O ⇌ (S)-malate(2-)  (cytosol)
   Genes: 997352.4.peg.2215 or 997352.4.peg.2216 or 997352.4.peg.479

9. Malate Dehydrogenase (MDH), EC 1.1.1.299, 1.1.1.37
   (S)-malate(2-) + NAD+ ⇌ H+ + NADH + Oxaloacetate  (cytosol)
   Genes: 997352.4.peg.1151

10. ITP oxaloacetate carboxy lyase adding ITP phosphoenolpyruvate forming, irreversible (OAACLi)
   ITP(3-) + Oxaloacetate → CO2 + IDP(3-) + Phosphoenolpyruvate  (cytosol)
   Genes: g.28899.CDS.197

11. phosphoenolpyruvate carboxykinase (PPCKr)
   ATP + Oxaloacetate ⇌ ADP + CO2 + Phosphoenolpyruvate  (cytosol)
   Genes: 997352.4.peg.1712

12. succinyl-CoA synthetase (ADP-forming) (SUCOAS), EC 6.2.1.5
   ATP + CoA + Succinate ⇌ ADP + phosphate + Succinyl-CoA  (cytosol)
   Genes: 997352.4.peg.1557 or 997352.4.peg.1558

13. 2-oxoglutarate synthase (rev) (OOR2r)
   CO2 + Reduced ferredoxin + Succinyl-CoA ⇌ 2-Oxoglutarate + CoA + Oxidized ferredoxin + H+  (cytosol)
   Genes: 997352.4.peg.1555 or 997352.4.peg.1556 or 997352.4.peg.736 or 997352.4.peg.737 or 997352.4.peg.738

Genes: 997352.4.peg.1455, 997352.4.peg.1456, 997352.4.peg.1457, 997352.4.peg.2215, 997352.4.peg.2216, 997352.4.peg.479, 997352.4.peg.1151, g.28899.CDS.197, 997352.4.peg.1555, 997352.4.peg.1556, 997352.4.peg.736, 997352.4.peg.737, 997352.4.peg.738, 997352.4.peg.1712, g.28899.CDS.1487, g.28899.CDS.1518, 997352.4.peg.1557, 997352.4.peg.1558